A KEGG organism pathway
Organism: Mannheimia pernigra ZY170218 (Prokaryotes > Bacteria > other Gammaproteobacteria > Mannheimia)
Derived from the reference map by orthology, which does not show that the pathway is active here.
Only part of this genome's gene assignments is listed here. (part 2 of 2)

Further reactions:
* Indoleglycerol phosphate <=> Indole. Indoleglycerol phosphate <=> Indole + D-Glyceraldehyde 3-phosphate (R02340, EC 4.2.1.20). Catalysed by tryptophan synthase alpha chain: trpA; tryptophan synthase beta chain: trpB.
* L-Methionine <=> S-Adenosyl-L-methionine. Orthophosphate + Diphosphate + S-Adenosyl-L-methionine <=> ATP + L-Methionine + H2O (R00177, EC 2.5.1.6). Catalysed by S-adenosylmethionine synthetase: metK (GM695_04200).
* dTDP-glucose <=> dTDP-4-oxo-6-deoxy-D-glucose. dTDP-glucose <=> dTDP-4-oxo-6-deoxy-D-glucose + H2O (R06513, EC 4.2.1.46). Catalysed by dTDP-glucose 4,6-dehydratase: rfbB (GM695_00510).
* L-Arogenate <=> L-Phenylalanine. L-Arogenate <=> L-Phenylalanine + H2O + CO2 (R00691, EC 4.2.1.51). Catalysed by chorismate mutase / prephenate dehydratase: GM695_04665.
* L-Glutamate + L-Cysteine => gamma-L-Glutamyl-L-cysteine. ATP + L-Glutamate + L-Cysteine <=> ADP + Orthophosphate + gamma-L-Glutamyl-L-cysteine (R00894, EC 6.3.2.2). Catalysed by glutamate---cysteine ligase: gshAB (GM695_03585).
* trans,trans-Farnesyl diphosphate <=> di-trans,poly-cis-Undecaprenyl diphosphate. trans,trans-Farnesyl diphosphate + 8 Isopentenyl diphosphate <=> di-trans,poly-cis-Undecaprenyl diphosphate + 8 Diphosphate (R06447, EC 2.5.1.31). Catalysed by undecaprenyl diphosphate synthase: uppS (GM695_06160).
* trans,trans-Farnesyl diphosphate <=> all-trans-Octaprenyl diphosphate. trans,trans-Farnesyl diphosphate + 5 Isopentenyl diphosphate <=> all-trans-Octaprenyl diphosphate + 5 Diphosphate (R09248, EC 2.5.1.90). Catalysed by octaprenyl-diphosphate synthase: ispB (GM695_00730).
* Acyl-carrier protein + Malonyl-CoA <=> Malonyl-[acyl-carrier protein]. Malonyl-CoA + Acyl-carrier protein <=> CoA + Malonyl-[acyl-carrier protein] (R01626, EC 2.3.1.39). Catalysed by [acyl-carrier-protein] S-malonyltransferase: fabD (GM695_00740).
* Acetyl-CoA <=> Malonyl-CoA. ATP + Acetyl-CoA + HCO3- <=> ADP + Orthophosphate + Malonyl-CoA (R00742, EC 6.4.1.2). Catalysed by acetyl-CoA carboxylase, biotin carboxylase subunit: accC (GM695_01575); acetyl-CoA carboxylase carboxyl transferase subunit alpha: accA (GM695_01335); acetyl-CoA carboxylase carboxyl transferase subunit beta: accD (GM695_06990); acetyl-CoA carboxylase biotin carboxyl carrier protein: GM695_01570.
* Malonyl-CoA <=> Dodecanoyl-[acyl-carrier protein]. Malonyl-CoA + Acetyl-CoA <=> Dodecanoyl-[acyl-carrier protein] (R11671). Catalysed by 3-oxoacyl-[acyl-carrier protein] reductase: fabG (GM695_00750); enoyl-[acyl-carrier protein] reductase I: GM695_07655; [acyl-carrier-protein] S-malonyltransferase: fabD.
* L-Aspartate <=> Oxaloacetate. L-Aspartate + 2-Oxoglutarate <=> Oxaloacetate + L-Glutamate (R00355, EC 2.6.1.1). Catalysed by aspartate aminotransferase: GM695_07000.
* Oxaloacetate <=> Phosphoenolpyruvate. ATP + Oxaloacetate <=> ADP + Phosphoenolpyruvate + CO2 (R00341, EC 4.1.1.49). Catalysed by phosphoenolpyruvate carboxykinase (ATP): pckA (GM695_06220).
* Pyruvate <=> Phosphoenolpyruvate. ATP + Pyruvate <=> ADP + Phosphoenolpyruvate (R00200, EC 2.7.1.40). Catalysed by pyruvate kinase: pyk (GM695_10295).
* Pyruvate <=> Acetyl-CoA. Pyruvate + CoA + NAD+ <=> Acetyl-CoA + CO2 + NADH + H+ (R00209, EC 1.2.1.104). Catalysed by pyruvate dehydrogenase E1 component: aceE (GM695_09845); dihydrolipoyl dehydrogenase: lpdA; pyruvate dehydrogenase E2 component (dihydrolipoyllysine-residue acetyltransferase): aceF (GM695_09840).
* 4-Coumarate <=> 4-Hydroxystyrene. 4-Coumarate <=> 4-Hydroxystyrene + CO2 (R02952, EC 4.1.1.102). Catalysed by flavin prenyltransferase: GM695_07145.
* L-Tyrosine <=> 3-(4-Hydroxyphenyl)pyruvate. L-Tyrosine + 2-Oxoglutarate <=> 3-(4-Hydroxyphenyl)pyruvate + L-Glutamate (R00734, EC 2.6.1.1, 2.6.1.9). Catalysed by aspartate aminotransferase: GM695_07000; histidinol-phosphate aminotransferase: hisC, GM695_06445.
* Dimethylallyl diphosphate <=> tRNA containing 6-isopentenyladenosine. Dimethylallyl diphosphate + tRNA adenine <=> Diphosphate + tRNA containing 6-isopentenyladenosine (R01122, EC 2.5.1.75). Catalysed by tRNA dimethylallyltransferase: miaA (GM695_00800).
* Dimethylallyl diphosphate <=> 1-Hydroxy-2-methyl-2-butenyl 4-diphosphate. Dimethylallyl diphosphate + 2 Oxidized ferredoxin + H2O <=> 1-Hydroxy-2-methyl-2-butenyl 4-diphosphate + 2 Reduced ferredoxin + 2 H+ (R08210, EC 1.17.7.4). Catalysed by 4-hydroxy-3-methylbut-2-en-1-yl diphosphate reductase: ispH.
* Menaquinone <=> Menaquinol. Menaquinone + H+ + NADH <=> Menaquinol + NAD+ (R02964, EC 1.6.5.2). Catalysed by NAD(P)H dehydrogenase (quinone): GM695_00890.
* Phylloquinol <=> Phylloquinone. Phylloquinone + NADH + H+ <=> Phylloquinol + NAD+ (R03816, EC 1.6.5.2). Catalysed by NAD(P)H dehydrogenase (quinone): GM695_00890.
* L-Valine <=> 3-Methyl-2-oxobutanoic acid. L-Valine + Pyruvate <=> 3-Methyl-2-oxobutanoic acid + L-Alanine (R01215, EC 2.6.1.66). Catalysed by alanine-synthesizing transaminase: GM695_10200.
* 2-Oxoglutarate <=> Succinyl-CoA. 2-Oxoglutarate + CoA + NAD+ <=> Succinyl-CoA + CO2 + NADH + H+ (R08549, EC 1.2.1.105). Catalysed by 2-oxoglutarate dehydrogenase E1 component: sucA (GM695_06630); dihydrolipoyl dehydrogenase: lpdA; 2-oxoglutarate dehydrogenase E2 component (dihydrolipoamide succinyltransferase): odhB (GM695_06625).
* L-Glutamate <=> L-Glutamyl 5-phosphate. ATP + L-Glutamate <=> ADP + L-Glutamyl 5-phosphate (R00239, EC 2.7.2.11). Catalysed by glutamate 5-kinase: proB (GM695_06005).
* L-Glutamate <=> N-Acetyl-L-glutamate. Acetyl-CoA + L-Glutamate <=> CoA + N-Acetyl-L-glutamate (R00259, EC 2.3.1.1). Catalysed by amino-acid N-acetyltransferase: GM695_07790.
* N-Acetyl-L-glutamate <=> N-Acetyl-L-glutamate 5-phosphate. ATP + N-Acetyl-L-glutamate <=> ADP + N-Acetyl-L-glutamate 5-phosphate (R02649, EC 2.7.2.8). Catalysed by acetylglutamate kinase: argB (GM695_10125).
* L-Glutamate + L-Aspartate 4-semialdehyde <=> 2-Oxoglutarate + L-2,4-Diaminobutanoate (R06977, EC 2.6.1.76). Catalysed by diaminobutyrate-2-oxoglutarate transaminase: GM695_00910.
* Links L-2,4-Diaminobutanoate and 1,3-Diaminopropane. L-2,4-Diaminobutanoate <=> 1,3-Diaminopropane + CO2 (R07650, EC 4.1.1.86). Catalysed by L-2,4-diaminobutyrate decarboxylase: GM695_00895.
* Uroporphyrinogen I <=> Coproporphyrinogen I. Uroporphyrinogen I <=> Coproporphyrinogen I + 4 CO2 (R04972, EC 4.1.1.37). Catalysed by uroporphyrinogen decarboxylase: hemE.
* Heme <=> Biliverdin-IX-delta. Heme + 3 Reduced acceptor + 3 Oxygen <=> Biliverdin-IX-delta + CO + Fe2+ + 3 Acceptor + 3 H2O (R11816, EC 1.14.99.58). Catalysed by heme oxygenase (biliverdin-IX-beta and delta-forming): hutZ (GM695_09930).
* 3-Phospho-D-glycerate <=> 3-Phospho-D-glyceroyl phosphate. ATP + 3-Phospho-D-glycerate <=> ADP + 3-Phospho-D-glyceroyl phosphate (R01512, EC 2.7.2.3). Catalysed by phosphoglycerate kinase: pgk (GM695_05145).
* 3-Phospho-D-glycerate <=> 3-Phosphonooxypyruvate. 3-Phospho-D-glycerate + NAD+ <=> 3-Phosphonooxypyruvate + NADH + H+ (R01513, EC 1.1.1.95). Catalysed by D-3-phosphoglycerate dehydrogenase / 2-oxoglutarate reductase: serA (GM695_00445).
* L-Serine <=> Pyruvate. L-Serine <=> Pyruvate + Ammonia (R00220, EC 4.3.1.19). Catalysed by threonine dehydratase: ilvA (GM695_00460).
* L-Serine <=> O-Phospho-L-serine. O-Phospho-L-serine + H2O <=> L-Serine + Orthophosphate (R00582, EC 3.1.3.3). Catalysed by phosphoserine phosphatase: serB (GM695_10560).
* O-Phospho-L-serine <=> 3-Phosphonooxypyruvate. O-Phospho-L-serine + 2-Oxoglutarate <=> 3-Phosphonooxypyruvate + L-Glutamate (R04173, EC 2.6.1.52). Catalysed by phosphoserine aminotransferase: serC (GM695_07695).
* L-Cystathionine <=> L-Homocysteine. L-Cystathionine + H2O <=> L-Homocysteine + Ammonia + Pyruvate (R01286, EC 4.4.1.13). Catalysed by cysteine-S-conjugate beta-lyase: metC (GM695_09380).
* 2-(2'-Methylthio)ethylmalic acid <=> 3-(2'-Methylthio)ethylmalic acid (R08620, EC 4.2.1.170). Catalysed by 3-isopropylmalate/(R)-2-methylmalate dehydratase large subunit: leuC.
* 2-Oxo-5-methylthiopentanoic acid <=> Homomethionine. 2-Oxo-5-methylthiopentanoic acid + L-Amino acid <=> Homomethionine + 2-Oxo acid (R08622, EC 2.6.1.-). Catalysed by branched-chain amino acid aminotransferase: GM695_10255.
* L-Homocysteine <=> L-Methionine. 5-Methyltetrahydropteroyltri-L-glutamate + L-Homocysteine <=> Tetrahydropteroyltri-L-glutamate + L-Methionine (R04405, EC 2.1.1.14). Catalysed by 5-methyltetrahydropteroyltriglutamate--homocysteine methyltransferase: GM695_04700, metE (GM695_08875).
* D-Glycerate <=> 2-Phospho-D-glycerate. D-Glycerate + ATP <=> 2-Phospho-D-glycerate + ADP (R08572, EC 2.7.1.165). Catalysed by glycerate 2-kinase: GM695_02775.
* 2-Phospho-D-glycerate <=> Phosphoenolpyruvate. 2-Phospho-D-glycerate <=> Phosphoenolpyruvate + H2O (R00658, EC 4.2.1.11). Catalysed by enolase 1/2/3: eno (GM695_09125).
* 2-Phospho-D-glycerate <=> 3-Phospho-D-glycerate (R01518, EC 5.4.2.11). Catalysed by 2,3-bisphosphoglycerate-dependent phosphoglycerate mutase: GM695_08015.
* Ammonia <=> Carbamoyl phosphate. ATP + Ammonia + HCO3- <=> ADP + Carbamoyl phosphate + H2O (R00150, EC 2.7.2.2). Catalysed by carbamate kinase: arcC (GM695_08165).
* L-Proline <=> (S)-1-Pyrroline-5-carboxylate. L-Proline + NAD+ <=> (S)-1-Pyrroline-5-carboxylate + NADH + H+ (R01248, EC 1.5.1.2). Catalysed by pyrroline-5-carboxylate reductase: GM695_00235.
* L-Proline <=> (S)-1-Pyrroline-5-carboxylate. L-Proline + NADP+ <=> (S)-1-Pyrroline-5-carboxylate + NADPH + H+ (R01251, EC 1.5.1.2). Catalysed by pyrroline-5-carboxylate reductase: GM695_00235.
* ATP + Glycerol <=> ADP + sn-Glycerol 3-phosphate (R00847, EC 2.7.1.30). Catalysed by glycerol kinase: glpK (GM695_01195).
* CDP-diacylglycerol <=> Phosphatidylserine. CDP-diacylglycerol + L-Serine <=> CMP + Phosphatidylserine (R01800, EC 2.7.8.8). Catalysed by CDP-diacylglycerol---serine O-phosphatidyltransferase: pssA (GM695_00345).
* Phosphatidylserine <=> Phosphatidylethanolamine. Phosphatidylserine <=> Phosphatidylethanolamine + CO2 (R02055, EC 4.1.1.65). Catalysed by phosphatidylserine decarboxylase: psd (GM695_03595).
* Phosphatidate <=> CDP-diacylglycerol. CTP + Phosphatidate <=> Diphosphate + CDP-diacylglycerol (R01799, EC 2.7.7.41). Catalysed by phosphatidate cytidylyltransferase: GM695_06155.
* Phosphatidate <=> 1-Acyl-sn-glycerol 3-phosphate. Phosphatidate + CoA <=> 1-Acyl-sn-glycerol 3-phosphate + Acyl-CoA (R02241, EC 2.3.1.51). Catalysed by 1-acyl-sn-glycerol-3-phosphate acyltransferase: GM695_01325.
* 1,2-Diacyl-sn-glycerol <=> Phosphatidate. ATP + 1,2-Diacyl-sn-glycerol <=> ADP + Phosphatidate (R02240, EC 2.7.1.107). Catalysed by diacylglycerol kinase (ATP): GM695_06580.
* ADP <=> ATP. ATP + NDP <=> ADP + Nucleoside triphosphate (R00331, EC 2.7.4.6). Catalysed by nucleoside-diphosphate kinase: GM695_09445.
* L-Glutamate 5-semialdehyde <=> L-Glutamyl 5-phosphate. L-Glutamate 5-semialdehyde + Orthophosphate + NADP+ <=> L-Glutamyl 5-phosphate + NADPH + H+ (R03313, EC 1.2.1.41). Catalysed by glutamate-5-semialdehyde dehydrogenase: proA (GM695_00780).
* N-Acetyl-L-glutamate 5-semialdehyde <=> N-Acetyl-L-glutamate 5-phosphate. N-Acetyl-L-glutamate 5-semialdehyde + Orthophosphate + NADP+ <=> N-Acetyl-L-glutamate 5-phosphate + NADPH + H+ (R03443, EC 1.2.1.38). Catalysed by N-acetyl-gamma-glutamyl-phosphate reductase: argC (GM695_10130).
* sn-Glycerol 3-phosphate <=> Glycerone phosphate. sn-Glycerol 3-phosphate + NAD+ <=> Glycerone phosphate + NADH + H+ (R00842, EC 1.1.1.94). Catalysed by glycerol-3-phosphate dehydrogenase (NAD(P)+): gpsA (GM695_03660).
* sn-Glycerol 3-phosphate <=> Glycerone phosphate. sn-Glycerol 3-phosphate + NADP+ <=> Glycerone phosphate + NADPH + H+ (R00844, EC 1.1.1.94). Catalysed by glycerol-3-phosphate dehydrogenase (NAD(P)+): gpsA.
* sn-Glycerol 3-phosphate <=> Glycerone phosphate. sn-Glycerol 3-phosphate + FAD <=> Glycerone phosphate + FADH2 (R00848, EC 1.1.5.3). Catalysed by glycerol-3-phosphate dehydrogenase: GM695_02610.
* sn-Glycerol 3-phosphate <=> 1-Acyl-sn-glycerol 3-phosphate. sn-Glycerol 3-phosphate + Acyl-CoA <=> 1-Acyl-sn-glycerol 3-phosphate + CoA (R00851, EC 2.3.1.15). Catalysed by glycerol-3-phosphate O-acyltransferase: plsB (GM695_09085).
* sn-Glycerol 3-phosphate <=> 1-Acyl-sn-glycerol 3-phosphate. Acyl phosphate + sn-Glycerol 3-phosphate <=> 1-Acyl-sn-glycerol 3-phosphate + Orthophosphate (R12241, EC 2.3.1.275). Catalysed by acyl phosphate:glycerol-3-phosphate acyltransferase: plsY (GM695_05620).
* D-Ribulose 5-phosphate <=> D-Xylulose 5-phosphate (R01529, EC 5.1.3.1). Catalysed by ribulose-phosphate 3-epimerase: GM695_03510.
* 2-Polyprenyl-6-methoxyphenol <=> 2-Polyprenyl-6-methoxy-1,4-benzoquinone. 2-Polyprenyl-6-methoxyphenol + Oxygen <=> 2-Polyprenyl-6-methoxy-1,4-benzoquinone + H2O (R08773, EC 1.14.13.-). Catalysed by 2-octaprenyl-6-methoxyphenol hydroxylase: ubiH.
* 2-Polyprenyl-6-methoxy-1,4-benzoquinone <=> 2-Polyprenyl-3-methyl-6-methoxy-1,4-benzoquinone. 2-Polyprenyl-6-methoxy-1,4-benzoquinone + S-Adenosyl-L-methionine <=> 2-Polyprenyl-3-methyl-6-methoxy-1,4-benzoquinone + S-Adenosyl-L-homocysteine (R08774). Catalysed by demethylmenaquinone methyltransferase / 2-methoxy-6-polyprenyl-1,4-benzoquinol methylase: ubiE.
* 2-Polyprenyl-3-methyl-6-methoxy-1,4-benzoquinone <=> 2-Polyprenyl-3-methyl-5-hydroxy-6-methoxy-1,4-benzoquinone. 2-Polyprenyl-3-methyl-6-methoxy-1,4-benzoquinone + Reduced acceptor + Oxygen <=> 2-Polyprenyl-3-methyl-5-hydroxy-6-methoxy-1,4-benzoquinone + Acceptor + H2O (R08775, EC 1.14.13.-). Catalysed by 3-demethoxyubiquinol 3-hydroxylase: GM695_01535.
* D-Fructose 6-phosphate <=> D-Fructose 1,6-bisphosphate. ATP + D-Fructose 6-phosphate <=> ADP + D-Fructose 1,6-bisphosphate (R00756, EC 2.7.1.11). Catalysed by 6-phosphofructokinase 1: pfkA (GM695_09010).
* D-Fructose 1,6-bisphosphate <=> Glycerone phosphate + D-Glyceraldehyde 3-phosphate (R01068, EC 4.1.2.13). Catalysed by fructose-bisphosphate aldolase, class II: fbaA (GM695_05150).
* D-Glyceraldehyde 3-phosphate <=> Glycerone phosphate (R01015, EC 5.3.1.1). Catalysed by triosephosphate isomerase (TIM): tpiA (GM695_03560).
* D-Glyceraldehyde 3-phosphate <=> 3-Phospho-D-glyceroyl phosphate. D-Glyceraldehyde 3-phosphate + Orthophosphate + NAD+ <=> 3-Phospho-D-glyceroyl phosphate + NADH + H+ (R01061, EC 1.2.1.12). Catalysed by glyceraldehyde 3-phosphate dehydrogenase (phosphorylating): gap (GM695_06755).
* D-Glyceraldehyde 3-phosphate + D-Fructose 6-phosphate <=> D-Erythrose 4-phosphate + D-Xylulose 5-phosphate. D-Fructose 6-phosphate + D-Glyceraldehyde 3-phosphate <=> D-Erythrose 4-phosphate + D-Xylulose 5-phosphate (R01067, EC 2.2.1.1). Catalysed by transketolase: tkt (GM695_09355).
* D-Glyceraldehyde 3-phosphate + Sedoheptulose 7-phosphate <=> D-Xylulose 5-phosphate + D-Ribose 5-phosphate. Sedoheptulose 7-phosphate + D-Glyceraldehyde 3-phosphate <=> D-Ribose 5-phosphate + D-Xylulose 5-phosphate (R01641, EC 2.2.1.1). Catalysed by transketolase: tkt.
* D-Ribose 5-phosphate <=> 5-Phospho-alpha-D-ribose 1-diphosphate. ATP + D-Ribose 5-phosphate <=> AMP + 5-Phospho-alpha-D-ribose 1-diphosphate (R01049, EC 2.7.6.1). Catalysed by ribose-phosphate pyrophosphokinase: prs (GM695_09855).
* D-Ribose 5-phosphate <=> D-Ribulose 5-phosphate (R01056, EC 5.3.1.6). Catalysed by ribose 5-phosphate isomerase A: rpiA (GM695_00450).
* D-Glyceraldehyde 3-phosphate + Sedoheptulose 7-phosphate <=> D-Erythrose 4-phosphate + D-Fructose 6-phosphate. Sedoheptulose 7-phosphate + D-Glyceraldehyde 3-phosphate <=> D-Erythrose 4-phosphate + D-Fructose 6-phosphate (R08575, EC 2.2.1.2). Catalysed by transaldolase: tal (GM695_04160).
* D-Fructose 6-phosphate <=> D-Fructose 1,6-bisphosphate. D-Fructose 1,6-bisphosphate + H2O <=> D-Fructose 6-phosphate + Orthophosphate (R00762, EC 3.1.3.11). Catalysed by fructose-1,6-bisphosphatase II: glpX (GM695_07805).
* 2-Oxoadipate <=> Glutaryl-CoA. 2-Oxoadipate + CoA + NAD+ <=> Glutaryl-CoA + CO2 + NADH + H+ (R01933, EC 1.2.1.-). Catalysed by dihydrolipoyl dehydrogenase: lpdA; 2-oxoglutarate dehydrogenase E2 component (dihydrolipoamide succinyltransferase): odhB.
* Indole <=> L-Tryptophan. L-Serine + Indole <=> L-Tryptophan + H2O (R00674, EC 4.2.1.20). Catalysed by tryptophan synthase alpha chain: trpA; tryptophan synthase beta chain: trpB.
* Prephenate <=> 3-(4-Hydroxyphenyl)pyruvate. Prephenate + NAD+ <=> 3-(4-Hydroxyphenyl)pyruvate + CO2 + NADH + H+ (R01728, EC 1.3.1.12). Catalysed by chorismate mutase / prephenate dehydrogenase: tyrA.
* Isocitrate <=> Oxalosuccinate. Isocitrate + NADP+ <=> Oxalosuccinate + NADPH + H+ (R01899, EC 1.1.1.42). Catalysed by isocitrate dehydrogenase: GM695_07705.
* Oxalosuccinate <=> 2-Oxoglutarate. Oxalosuccinate <=> 2-Oxoglutarate + CO2 (R00268, EC 1.1.1.42). Catalysed by isocitrate dehydrogenase: GM695_07705.
* (S)-Malate <=> Fumarate. (S)-Malate <=> Fumarate + H2O (R01082, EC 4.2.1.2). Catalysed by fumarate hydratase, class II: fumC (GM695_01755).
* alpha-D-Glucose 6-phosphate <=> beta-D-Glucose 6-phosphate (R02739, EC 5.1.3.15, 5.3.1.9). Catalysed by glucose-6-phosphate 1-epimerase: GM695_03460; glucose-6-phosphate isomerase: GM695_10220.
* beta-D-Glucose 6-phosphate <=> D-Glucono-1,5-lactone 6-phosphate. beta-D-Glucose 6-phosphate + NADP+ <=> D-Glucono-1,5-lactone 6-phosphate + NADPH + H+ (R02736, EC 1.1.1.363, 1.1.1.49). Catalysed by glucose-6-phosphate 1-dehydrogenase: GM695_03840.
* D-Glucono-1,5-lactone 6-phosphate <=> 6-Phospho-D-gluconate. D-Glucono-1,5-lactone 6-phosphate + H2O <=> 6-Phospho-D-gluconate (R02035, EC 3.1.1.31). Catalysed by 6-phosphogluconolactonase: pgl (GM695_03845).
* 6-Phospho-D-gluconate <=> D-Ribulose 5-phosphate. 6-Phospho-D-gluconate + NADP+ <=> D-Ribulose 5-phosphate + CO2 + NADPH + H+ (R01528, EC 1.1.1.44). Catalysed by 6-phosphogluconate dehydrogenase: gnd (GM695_03860).
* 6-Phospho-D-gluconate <=> D-Ribulose 5-phosphate. 6-Phospho-D-gluconate + NAD+ <=> D-Ribulose 5-phosphate + CO2 + NADH + H+ (R10221, EC 1.1.1.343). Catalysed by 6-phosphogluconate dehydrogenase: gnd.
* beta-D-Glucose 6-phosphate <=> D-Glucono-1,5-lactone 6-phosphate. beta-D-Glucose 6-phosphate + NAD+ <=> D-Glucono-1,5-lactone 6-phosphate + NADH + H+ (R10907, EC 1.1.1.363). Catalysed by glucose-6-phosphate 1-dehydrogenase: GM695_03840.
* alpha-D-Glucose 6-phosphate <=> beta-D-Fructose 6-phosphate (R02740, EC 5.3.1.9). Catalysed by glucose-6-phosphate isomerase: GM695_10220.
* alpha-D-Glucose 6-phosphate <=> D-Fructose 6-phosphate (R13199, EC 5.3.1.9). Catalysed by glucose-6-phosphate isomerase: GM695_10220.
* D-Glucono-1,5-lactone <=> D-Gluconic acid. D-Glucono-1,5-lactone + H2O <=> D-Gluconic acid (R01519, EC 3.1.1.17). Catalysed by gluconolactonase: GM695_02585.
* D-Gluconic acid <=> 6-Phospho-D-gluconate. ATP + D-Gluconic acid <=> ADP + 6-Phospho-D-gluconate (R01737, EC 2.7.1.12). Catalysed by gluconokinase: idnK (GM695_04310).
* D-Glucose 6-phosphate <=> D-Fructose 6-phosphate (R00771, EC 5.3.1.9). Catalysed by glucose-6-phosphate isomerase: GM695_10220.
* 1D-myo-Inositol 3-phosphate <=> myo-Inositol. 1D-myo-Inositol 3-phosphate + H2O <=> myo-Inositol + Orthophosphate (R01187, EC 3.1.3.25). Catalysed by myo-inositol-1(or 4)-monophosphatase: suhB (GM695_04720).
* myo-Inositol <=> 2,4,6/3,5-Pentahydroxycyclohexanone. myo-Inositol + NAD+ <=> 2,4,6/3,5-Pentahydroxycyclohexanone + NADH + H+ (R01183, EC 1.1.1.18). Catalysed by myo-inositol 2-dehydrogenase / D-chiro-inositol 1-dehydrogenase: iolG (GM695_02970).
* Starch <=> D-Glucose 1-phosphate. Starch + Orthophosphate <=> Amylose + D-Glucose 1-phosphate (R02111, EC 2.4.1.1). Catalysed by glycogen phosphorylase: glgP (GM695_05320); 4-alpha-glucanotransferase: malQ (GM695_05315).
* Starch <=> Maltose + Dextrin. Starch <=> Dextrin + Maltose (R02112, EC 3.2.1.1). Catalysed by alpha-amylase: GM695_05330.
* Maltodextrin <=> Maltose. Maltodextrin + H2O <=> Maltose (R11262, EC 3.2.1.1). Catalysed by alpha-amylase: GM695_05330.
* L-Homoserine <=> O-Succinyl-L-homoserine. Succinyl-CoA + L-Homoserine <=> CoA + O-Succinyl-L-homoserine (R01777, EC 2.3.1.46). Catalysed by homoserine O-acetyltransferase/O-succinyltransferase: GM695_06810.
* O-Succinyl-L-homoserine <=> Succinate + L-Cystathionine. O-Succinyl-L-homoserine + L-Cysteine <=> L-Cystathionine + Succinate (R03260, EC 2.5.1.48). Catalysed by cystathionine gamma-synthase: GM695_07735.
* Succinate <=> Succinyl-CoA. ATP + Succinate + CoA <=> ADP + Orthophosphate + Succinyl-CoA (R00405, EC 6.2.1.5). Catalysed by succinyl-CoA synthetase alpha subunit: sucD (GM695_06615); succinyl-CoA synthetase beta subunit: sucC (GM695_06620).
* Succinate <=> Fumarate. Quinone + Succinate <=> Hydroquinone + Fumarate (R02164, EC 1.3.5.1). Catalysed by succinate dehydrogenase flavoprotein subunit: frdA (GM695_01845); succinate dehydrogenase iron-sulfur subunit: GM695_01840; succinate dehydrogenase subunit C: frdC (GM695_01835); succinate dehydrogenase subunit D: frdD (GM695_01830).
* L-Threonine <=> 2-Oxobutanoate. L-Threonine <=> 2-Oxobutanoate + Ammonia (R00996, EC 4.3.1.19). Catalysed by threonine dehydratase: ilvA.
* Fe-coproporphyrin III <=> Coproporphyrin III. Fe-coproporphyrin III + 2 H+ <=> Coproporphyrin III + Fe2+ (R11329, EC 4.99.1.9). Catalysed by protoporphyrin/coproporphyrin ferrochelatase: GM695_00535.
* Aminofructose 6-phosphate <=> Iminoerythrose 4-phosphate. Aminofructose 6-phosphate + D-Ribose 5-phosphate <=> Iminoerythrose 4-phosphate + Sedoheptulose 7-phosphate (R06590, EC 2.2.1.1). Catalysed by transketolase: tkt.
* AMP <=> ADP. ATP + AMP <=> 2 ADP (R00127, EC 2.7.4.3). Catalysed by adenylate kinase: GM695_10515.
* IMP <=> 1-(5'-Phosphoribosyl)-5-formamido-4-imidazolecarboxamide. IMP + H2O <=> 1-(5'-Phosphoribosyl)-5-formamido-4-imidazolecarboxamide (R01127, EC 3.5.4.10). Catalysed by phosphoribosylaminoimidazolecarboxamide formyltransferase / IMP cyclohydrolase: purH (GM695_09460).
* IMP <=> Xanthosine 5'-phosphate. IMP + NAD+ + H2O <=> Xanthosine 5'-phosphate + NADH + H+ (R01130, EC 1.1.1.205). Catalysed by IMP dehydrogenase: guaB (GM695_06365).
* Xanthosine 5'-phosphate <=> Xanthine. Xanthosine 5'-phosphate + Diphosphate <=> Xanthine + 5-Phospho-alpha-D-ribose 1-diphosphate (R02142, EC 2.4.2.22, 2.4.2.8). Catalysed by hypoxanthine phosphoribosyltransferase: hpt (GM695_07165); xanthine phosphoribosyltransferase: GM695_10375.
* Xanthosine 5'-phosphate <=> Xanthosine. Xanthosine 5'-phosphate + H2O <=> Xanthosine + Orthophosphate (R02719, EC 3.1.3.5). Catalysed by 5'/3'-nucleotidase: surE (GM695_03545); 5'-nucleotidase / UDP-sugar diphosphatase: ushA (GM695_06575).
* Xanthosine <=> Xanthine. Xanthosine + Orthophosphate <=> Xanthine + alpha-D-Ribose 1-phosphate (R02297, EC 2.4.2.1). Catalysed by purine-nucleoside phosphorylase: deoD (GM695_10135).
* L-Asparagine <=> L-Aspartate. ATP + L-Aspartate + Ammonia <=> AMP + Diphosphate + L-Asparagine (R00483, EC 6.3.1.1). Catalysed by aspartate--ammonia ligase: GM695_02150.
* N-Acetylornithine <=> L-Ornithine. N-Acetylornithine + H2O <=> Acetate + L-Ornithine (R00669, EC 3.5.1.16). Catalysed by acetylornithine deacetylase: argE (GM695_00220).
* Ethanol <=> Acetaldehyde. Ethanol + NAD+ <=> Acetaldehyde + NADH + H+ (R00754, EC 1.1.1.1). Catalysed by acetaldehyde dehydrogenase / alcohol dehydrogenase: adhE (GM695_05520).
* 5-Phosphoribosylamine <=> 5-Phospho-alpha-D-ribose 1-diphosphate. 5-Phosphoribosylamine + Diphosphate + L-Glutamate <=> L-Glutamine + 5-Phospho-alpha-D-ribose 1-diphosphate + H2O (R01072, EC 2.4.2.14). Catalysed by amidophosphoribosyltransferase: purF (GM695_08490).
* L-Leucine <=> 4-Methyl-2-oxopentanoate. L-Leucine + 2-Oxoglutarate <=> 4-Methyl-2-oxopentanoate + L-Glutamate (R01090, EC 2.6.1.42). Catalysed by branched-chain amino acid aminotransferase: GM695_10255.
* N-Acetylornithine <=> N-Acetyl-L-glutamate 5-semialdehyde. N-Acetylornithine + 2-Oxoglutarate <=> N-Acetyl-L-glutamate 5-semialdehyde + L-Glutamate (R02283, EC 2.6.1.11). Catalysed by acetylornithine/N-succinyldiaminopimelate aminotransferase: GM695_10120.
* 5-Phosphoribosylamine <=> 5'-Phosphoribosylglycinamide. ATP + 5-Phosphoribosylamine + Glycine <=> ADP + Orthophosphate + 5'-Phosphoribosylglycinamide (R04144, EC 6.3.4.13). Catalysed by phosphoribosylamine---glycine ligase: purD (GM695_10470).
* 5'-Phosphoribosylglycinamide <=> 5'-Phosphoribosyl-N-formylglycinamide. 10-Formyltetrahydrofolate + 5'-Phosphoribosylglycinamide <=> Tetrahydrofolate + 5'-Phosphoribosyl-N-formylglycinamide (R04325, EC 2.1.2.2). Catalysed by phosphoribosylglycinamide formyltransferase 1: purN (GM695_04995).
* 5'-Phosphoribosyl-N-formylglycinamide <=> 2-(Formamido)-N1-(5'-phosphoribosyl)acetamidine. ATP + 5'-Phosphoribosyl-N-formylglycinamide + L-Glutamine + H2O <=> ADP + Orthophosphate + 2-(Formamido)-N1-(5'-phosphoribosyl)acetamidine + L-Glutamate (R04463, EC 6.3.5.3). Catalysed by phosphoribosylformylglycinamidine synthase: purL (GM695_02455).
* 2-(Formamido)-N1-(5'-phosphoribosyl)acetamidine <=> Aminoimidazole ribotide. ATP + 2-(Formamido)-N1-(5'-phosphoribosyl)acetamidine <=> ADP + Orthophosphate + Aminoimidazole ribotide (R04208, EC 6.3.3.1). Catalysed by phosphoribosylformylglycinamidine cyclo-ligase: purM (GM695_05135).
* Aminoimidazole ribotide <=> 5-Carboxyamino-1-(5-phospho-D-ribosyl)imidazole. ATP + Aminoimidazole ribotide + HCO3- <=> ADP + Orthophosphate + 5-Carboxyamino-1-(5-phospho-D-ribosyl)imidazole (R07404, EC 6.3.4.18). Catalysed by 5-(carboxyamino)imidazole ribonucleotide synthase: purK (GM695_06890).
* 5-Carboxyamino-1-(5-phospho-D-ribosyl)imidazole <=> 1-(5-Phospho-D-ribosyl)-5-amino-4-imidazolecarboxylate (R07405, EC 5.4.99.18). Catalysed by 5-(carboxyamino)imidazole ribonucleotide mutase: purE (GM695_06895).
* 1-(5-Phospho-D-ribosyl)-5-amino-4-imidazolecarboxylate <=> 1-(5'-Phosphoribosyl)-5-amino-4-(N-succinocarboxamide)-imidazole. ATP + 1-(5-Phospho-D-ribosyl)-5-amino-4-imidazolecarboxylate + L-Aspartate <=> ADP + Orthophosphate + 1-(5'-Phosphoribosyl)-5-amino-4-(N-succinocarboxamide)-imidazole (R04591, EC 6.3.2.6). Catalysed by phosphoribosylaminoimidazole-succinocarboxamide synthase: GM695_03380.
* 1-(5'-Phosphoribosyl)-5-amino-4-(N-succinocarboxamide)-imidazole <=> 1-(5'-Phosphoribosyl)-5-amino-4-imidazolecarboxamide. 1-(5'-Phosphoribosyl)-5-amino-4-(N-succinocarboxamide)-imidazole <=> Fumarate + 1-(5'-Phosphoribosyl)-5-amino-4-imidazolecarboxamide (R04559, EC 4.3.2.2). Catalysed by adenylosuccinate lyase: purB (GM695_07965).
* 1-(5'-Phosphoribosyl)-5-amino-4-imidazolecarboxamide <=> 1-(5'-Phosphoribosyl)-5-formamido-4-imidazolecarboxamide. 10-Formyltetrahydrofolate + 1-(5'-Phosphoribosyl)-5-amino-4-imidazolecarboxamide <=> Tetrahydrofolate + 1-(5'-Phosphoribosyl)-5-formamido-4-imidazolecarboxamide (R04560, EC 2.1.2.3). Catalysed by phosphoribosylaminoimidazolecarboxamide formyltransferase / IMP cyclohydrolase: purH.
* 2-Octaprenyl-6-methoxy-1,4-benzoquinone <=> 2-Octaprenyl-3-methyl-6-methoxy-1,4-benzoquinone. 2-Octaprenyl-6-methoxy-1,4-benzoquinone + S-Adenosyl-L-methionine <=> 2-Octaprenyl-3-methyl-6-methoxy-1,4-benzoquinone + S-Adenosyl-L-homocysteine (R04990). Catalysed by demethylmenaquinone methyltransferase / 2-methoxy-6-polyprenyl-1,4-benzoquinol methylase: ubiE.
* 2-Octaprenyl-3-methyl-5-hydroxy-6-methoxy-1,4-benzoquinone <=> Ubiquinone-8. 2-Octaprenyl-3-methyl-5-hydroxy-6-methoxy-1,4-benzoquinone + S-Adenosyl-L-methionine <=> Ubiquinone-8 + S-Adenosyl-L-homocysteine (R05614, EC 2.1.1.64). Catalysed by 2-polyprenyl-6-hydroxyphenyl methylase / 3-demethylubiquinone-9 3-methyltransferase: ubiG.
* UDP-glucose <=> D-Glucose 1-phosphate. UTP + D-Glucose 1-phosphate <=> Diphosphate + UDP-glucose (R00289, EC 2.7.7.9). Catalysed by UTP--glucose-1-phosphate uridylyltransferase: galU (GM695_07680).
* D-Fructose <=> D-Fructose 6-phosphate. ATP + D-Fructose <=> ADP + D-Fructose 6-phosphate (R00760, EC 2.7.1.4). Catalysed by fructokinase: GM695_00575.
* Sucrose <=> D-Fructose. Sucrose + H2O <=> D-Fructose + D-Glucose (R00801, EC 3.2.1.20, 3.2.1.26). Catalysed by alpha-glucosidase: GM695_01955; beta-fructofuranosidase: GM695_00570.
* Enzyme N6-(dihydrolipoyl)lysine + NAD+ <=> Enzyme N6-(lipoyl)lysine + NADH + H+ (R07618, EC 1.8.1.4). Catalysed by dihydrolipoyl dehydrogenase: lpdA.

Other genes on the map:
* glpE (GM695_04780): thiosulfate sulfurtransferase GlpE [K02439; EC 2.8.1.1]
* plsX (GM695_03395): phosphate acyltransferase PlsX [K03621; EC 2.3.1.274]

This pathway is Biosynthesis of secondary metabolites - Mannheimia pernigra ZY170218.
KEGG pathway mann01110

Modules complete in this genome:
* Valine/isoleucine biosynthesis, pyruvate => valine / 2-oxobutanoate => isoleucine (M00019)
* Cysteine biosynthesis, serine => cysteine (M00021)
* Shikimate pathway, phosphoenolpyruvate + erythrose-4P => chorismate (M00022)
* Tryptophan biosynthesis, chorismate => tryptophan (M00023)
* Histidine biosynthesis, PRPP => histidine (M00026)
* Menaquinone biosynthesis, chorismate (+ polyprenyl-PP) => menaquinol (M00116)
* Ubiquinone biosynthesis, prokaryotes, chorismate (+ polyprenyl-PP) => ubiquinol (M00117)
* Threonine biosynthesis, aspartate => homoserine => threonine (M00018)
* Heme biosynthesis, plants and bacteria, glutamate => heme (M00121)
* Leucine biosynthesis, 2-oxoisovalerate => 2-oxoisocaproate (M00432)

Related pathways:
* Glycolysis / Gluconeogenesis; Citrate cycle (TCA cycle); Pentose phosphate pathway; Ascorbate and aldarate metabolism; Ubiquinone and other terpenoid-quinone biosynthesis; Arginine biosynthesis; Purine metabolism; Alanine, aspartate and glutamate metabolism; Glycine, serine and threonine metabolism; Monobactam biosynthesis; Cysteine and methionine metabolism; Valine, leucine and isoleucine degradation; Valine, leucine and isoleucine biosynthesis; Lysine biosynthesis; Carbapenem biosynthesis; Histidine metabolism; Tryptophan metabolism; Phenylalanine, tyrosine and tryptophan biosynthesis; Novobiocin biosynthesis; Phenazine biosynthesis; Cyanoamino acid metabolism; Starch and sucrose metabolism; Streptomycin biosynthesis; Glycerophospholipid metabolism; Glyoxylate and dicarboxylate metabolism; Butanoate metabolism; Riboflavin metabolism; Pantothenate and CoA biosynthesis; Porphyrin metabolism; Terpenoid backbone biosynthesis; Biosynthesis of various plant secondary metabolites
